Squalene and cholesterol synthesis in Escherichia coli KTE60
Subsystem of AGORA2 Escherichia coli KTE60, a genome-scale metabolic model of Escherichia coli KTE60, version 2.01. It holds 4 reactions and 7 genes.

reaction | equation | compartment | EC | gene rule | PMID
DPMVDc: Diphosphomevalonate Decarboxylase, Cytosol | (R)-5-Diphosphomevalonate + ATP → ADP + CO2 + Isopentenyl diphosphate + phosphate | cytosol | - | WP_000137653.1 | -
IPDDI: Isopentenyl-Diphosphate D-Isomerase | Isopentenyl diphosphate ⇌ Dimethylallyl diphosphate | cytosol | 5.3.3.2 | A1SS_RS16045 or WP_001192799.1 | -
FDPDPL: (2E,6E)-farnesyl-diphosphate diphosphate-lyase(alpha-farnesene-forming) | Farnesyl diphosphate ⇌ alpha-Farnesene + Diphosphate | cytosol | - | WP_001297933.1 or A1SS_RS18430 | -
MEVK1c: Mevalonate Kinase (ATP) Cytosol | ATP + (R)-mevalonate → (R)-5-phosphonatomevalonate(3-) + ADP + H+ | cytosol | - | WP_000559090.1 or WP_001219315.1 | -

Genes: WP_000137653.1, WP_001297933.1, A1SS_RS18430, A1SS_RS16045, WP_001192799.1, WP_000559090.1, WP_001219315.1